One subsystem of AGORA2 Salmonella enterica subsp enterica serovar Dublin str SL1438, a genome-scale metabolic model of Salmonella enterica subsp enterica serovar Dublin str SL1438, version 2.01: 38 reactions and 39 genes.

1. R07384
   CMP + 2 H+ + Plasmenylethanolamine <-> 1-Alkenyl-2-acylglycerol + CDP-ethanolamine(1-)  (cytosol)
   Genes: SEEDSL_RS46990 or WP_000964141.1

2. Ethanolamine ammonia-lyase, EC 4.3.1.7
   Ethanolamine -> Acetaldehyde + Ammonium  (cytosol)
   Genes: SEEDSL_RS44395 or (SEEDSL_RS44400 or WP_000372354.1) or (WP_000423763.1 or SEEDSL_RS35590)

3. Ethanolamine phosphorylase, EC 4.99.1.-
   Ethanolamine + phosphate -> (2-Aminoethyl)phosphonate + Hydrogen peroxide  (cytosol)
   Genes: SEEDSL_RS46235 or SEEDSL_RS43280

4. glucosamine-1-phosphate N-acetyltransferase, EC 2.3.1.157
   Acetyl-CoA + D-Glucosamine 1-phosphate -> N-Acetyl-D-glucosamine 1-phosphate + CoA + H+  (cytosol)
   Genes: 687915.3.2337_5_4.peg

5. glutamine synthetase (uaaAgld), EC 6.3.1.2
   ATP + Ammonium + Undecaprenyl-diphospho-N-acetylmuramoyl-(N-acetylglucosamine)-L-alanyl-D-glutamyl-L-lysyl-D-alanyl-D-alanine -> ADP + H+ + phosphate + Undecaprenyl-diphospho-N-acetylmuramoyl-(N-acetylglucosamine)-L-alanyl-D-glutaminyl-L-lysyl-D-alanyl-D-alanine  (cytosol)
   Genes: SEEDSL_RS30700

6. Hexadecanoyl(palmitoyl)-glycerol-3-phosphate O-acyltransferase
   Glycerol 3-phosphate + fa6coa,Iso-C16:0 CoA Isohexadecanoyl-CoA <-> 1-hexadecanoyl-sn-glycerol 3-phosphate + CoA  (cytosol)
   Genes: (SEEDSL_RS27645 or WP_001272784.1) or (SEEDSL_RS35790 and SEEDSL_RS36500)

7. phosphoglucosamine mutase, EC 5.4.2.10
   D-Glucosamine 1-phosphate <-> D-Glucosamine 6-phosphate  (cytosol)
   Genes: 687915.3.1338_3.peg

8. Stearoyl-glycerol-3-phosphate O-acyltransferase
   Glycerol 3-phosphate + Stearoyl-CoA (n-C18:0CoA) -> 1-octadecanoyl-sn-glycerol 3-phosphate + CoA  (cytosol)
   Genes: (WP_001272784.1 or SEEDSL_RS27645) or (SEEDSL_RS35790 and SEEDSL_RS36500)

9. Tetradecanoyl-CoA(myristoyl)-glycerol-3-phosphate O-acyltransferase
   Glycerol 3-phosphate + Tetradecanoyl-CoA (n-C14:0CoA) <-> 1-tetradecanoyl-sn-glycerol 3-phosphate + CoA  (cytosol)
   Genes: (SEEDSL_RS27645 or WP_001272784.1) or (SEEDSL_RS36500 and SEEDSL_RS35790)

10. dTDP-4-amino-4,6-dideoxy-D-glucose transaminase, EC 2.6.1.59
   dTDP-4-dehydro-6-deoxy-alpha-D-glucose(2-) + L-glutamate -> 2-Oxoglutarate + dTDP-4-amino-4,6-dideoxy-D-galactose  (cytosol)
   Genes: SEEDSL_RS33785

11. dTDP-4-amino-4,6-dideoxy-D-glucose acetyltransferase, EC 2.3.1.210
   Acetyl-CoA + dTDP-4-amino-4,6-dideoxy-D-galactose -> CoA + dTDP-4-acetamido-4,6-dideoxy-D-galactose + H+  (cytosol)
   Genes: SEEDSL_RS33790

12. DTDP-4-Dehydrorhamnose 3, 5-Epimerase, EC 5.1.3.13
   dTDP-4-dehydro-6-deoxy-alpha-D-glucose(2-) -> dTDP-4-dehydro-6-deoxy-L-mannose(2-)  (cytosol)
   Genes: WP_001523512.1 or SEEDSL_RS43630

13. myristoyl-lipoteichoic acid synthesis (n=24), linked, N-acetylglucosamine substituted, EC 2.7.8.-
   Myristoyllipoteichoic acid (n=24), linked, unsubstituted + 24 UDP-N-acetyl-alpha-D-glucosamine(2-) <-> 24 H+ + Myristoyllipoteichoic acid (n=24), linked, N-acetyl-D-glucosamine + 24 UDP  (cytosol)
   Genes: SEEDSL_RS33820

14. palmitoyl-lipoteichoic acid synthesis (n=24), linked, N-acetylglucosamine substituted, EC 2.7.8.-
   Palmitoyllipoteichoic acid (n=24), linked, unsubstituted + 24 UDP-N-acetyl-alpha-D-glucosamine(2-) <-> 24 H+ + Palmitoyllipoteichoic acid (n=24), linked, N-acetyl-D-glucosamine + 24 UDP  (cytosol)
   Genes: SEEDSL_RS33820

15. stearoyl-lipoteichoic acid synthesis (n=24), linked, N-acetylglucosamine substituted, EC 2.7.8.-
   Stearoyllipoteichoic acid (n=24), linked, unsubstituted + 24 UDP-N-acetyl-alpha-D-glucosamine(2-) <-> 24 H+ + Stearoyllipoteichoic acid (n=24), linked, N-acetyl-D-glucosamine + 24 UDP  (cytosol)
   Genes: SEEDSL_RS33820

16. anteisopentadecanoyl-lipoteichoic acid synthesis (n=24), linked, N-acetylglucosamine substituted, EC 2.7.8.-
   Anteisopentadecanoyllipoteichoic acid (n=24), linked, unsubstituted + 24 UDP-N-acetyl-alpha-D-glucosamine(2-) <-> Anteisopentadecanoyllipoteichoic acid (n=24), linked, N-acetyl-D-glucosamine + 24 H+ + 24 UDP  (cytosol)
   Genes: SEEDSL_RS33820

17. anteisoheptadecanoyl-lipoteichoic acid synthesis (n=24), linked, N-acetylglucosamine substituted, EC 2.7.8.-
   Anteisoheptadecanoyllipoteichoic acid (n=24), linked, unsubstituted + 24 UDP-N-acetyl-alpha-D-glucosamine(2-) <-> Anteisoheptadecanoyllipoteichoic acid (n=24), linked, N-acetyl-D-glucosamine + 24 H+ + 24 UDP  (cytosol)
   Genes: SEEDSL_RS33820

18. isotetradecanoyl-lipoteichoic acid synthesis (n=24), linked, N-acetylglucosamine substituted, EC 2.7.8.-
   Isotetradecanoyllipoteichoic acid (n=24), linked, unsubstituted + 24 UDP-N-acetyl-alpha-D-glucosamine(2-) <-> 24 H+ + Isotetradecanoyllipoteichoic acid (n=24), linked, N-acetyl-D-glucosamine + 24 UDP  (cytosol)
   Genes: SEEDSL_RS33820

19. isopentadecanoyl-lipoteichoic acid synthesis (n=24), linked, N-acetylglucosamine substituted, EC 2.7.8.-
   Isopentadecanoyllipoteichoic acid (n=24), linked, unsubstituted + 24 UDP-N-acetyl-alpha-D-glucosamine(2-) <-> 24 H+ + Isopentadecanoyllipoteichoic acid (n=24), linked, N-acetyl-D-glucosamine + 24 UDP  (cytosol)
   Genes: SEEDSL_RS33820

20. isohexadecanoyl-lipoteichoic acid synthesis (n=24), linked, N-acetylglucosamine substituted, EC 2.7.8.-
   Isohexadecanoyllipoteichoic acid (n=24), linked, unsubstituted + 24 UDP-N-acetyl-alpha-D-glucosamine(2-) <-> 24 H+ + Isohexadecanoyllipoteichoic acid (n=24), linked, N-acetyl-D-glucosamine + 24 UDP  (cytosol)
   Genes: SEEDSL_RS33820

21. isoheptadecanoyl-lipoteichoic acid synthesis (n=24), linked, N-acetylglucosamine substituted, EC 2.7.8.-
   Isoheptadecanoyllipoteichoic acid (n=24), linked, unsubstituted + 24 UDP-N-acetyl-alpha-D-glucosamine(2-) <-> 24 H+ + Isoheptadecanoyllipoteichoic acid (n=24), linked, N-acetyl-D-glucosamine + 24 UDP  (cytosol)
   Genes: SEEDSL_RS33820

22. UDP-N-acetylenolpyruvoylglucosamine reductase, EC 1.1.1.158
   H+ + NADPH + UDP-N-acetyl-3-O-(1-carboxyvinyl)-D-glucosamine -> NADP+ + UDP-N-acetylmuramate  (cytosol)
   Genes: WP_001675711.1 or SEEDSL_RS41060

23. UDP-N-acetylmuramoyl-L-alanine synthetase, EC 6.3.2.8
   L-alanine + ATP + UDP-N-acetylmuramate -> ADP + H+ + phosphate + UDP-N-acetylmuramoyl-L-alanine  (cytosol)
   Genes: SEEDSL_RS46970 or (WP_000167219.1 or WP_000919233.1)

24. UDP-N-acetylmuramoyl-L-alanyl-D-glutamate synthetase, EC 6.3.2.9
   ATP + D-Glutamate + UDP-N-acetylmuramoyl-L-alanine -> ADP + H+ + phosphate + UDP-N-acetylmuramoyl-L-alanyl-D-glutamate  (cytosol)
   Genes: SEEDSL_RS46985

25. UDP-N-acetylmuramoyl-L-alanyl-D-glutamate:L-lysine ligase
   ATP + L-lysine + UDP-N-acetylmuramoyl-L-alanyl-D-glutamate <-> ADP + H+ + phosphate + UDP-N-acetylmuramoyl-L-alanyl-alpha-D-glutamyl-L-lysine  (cytosol)
   Genes: WP_001574944.1 or SEEDSL_RS41545

26. UDP-N-acetylmuramoyl-L-alanyl-D-glutamyl-meso-2,6-diaminopimelate synthetase, EC 6.3.2.13
   meso-2,6-Diaminoheptanedioate + ATP + UDP-N-acetylmuramoyl-L-alanyl-D-glutamate -> ADP + H+ + phosphate + UDP-N-acetylmuramoyl-L-alanyl-D-gamma-glutamyl-meso-2,6-diaminopimelate  (cytosol)
   Genes: SEEDSL_RS47000

27. UDP-N-acetylmuramoyl-L-alanyl-D-glutamyl-meso-2,6-diaminopimeloyl-D-alanyl-D-alanine synthetase, EC 6.3.2.15
   D-Alanyl-D-alanine + ATP + UDP-N-acetylmuramoyl-L-alanyl-D-gamma-glutamyl-meso-2,6-diaminopimelate -> ADP + H+ + phosphate + UDP-N-acetylmuramoyl-L-alanyl-D-glutamyl-meso-2,6-diaminopimeloyl-D-alanyl-D-alanine  (cytosol)

28. phospho-N-acetylmuramoyl-pentapeptide-transferase (meso-2,6-diaminopimelate), EC 2.7.8.13
   Undecaprenyl phosphate + UDP-N-acetylmuramoyl-L-alanyl-D-glutamyl-meso-2,6-diaminopimeloyl-D-alanyl-D-alanine -> Undecaprenyl-diphospho-N-acetylmuramoyl-L-alanyl-D-glutamyl-meso-2,6-diaminopimeloyl-D-alanyl-D-alanine + UMP  (cytosol)
   Genes: SEEDSL_RS46990 or WP_000964141.1

29. UDP-N-acetylglucosamine-N-acetylmuramyl-(pentapeptide)pyrophosphoryl-undecaprenol N-acetylglucosamine transferase, EC 2.4.1.227
   UDP-N-acetyl-alpha-D-glucosamine(2-) + Undecaprenyl-diphospho-N-acetylmuramoyl-L-alanyl-D-glutamyl-meso-2,6-diaminopimeloyl-D-alanyl-D-alanine -> H+ + Undecaprenyl-diphospho-N-acetylmuramoyl-(N-acetylglucosamine)-L-ala-D-glu-meso-2,6-diaminopimeloyl-D-ala-D-ala + UDP  (cytosol)
   Genes: WP_000016616.1 or SEEDSL_RS46975

30. glutamine synthetase (uaagmda), EC 6.3.1.2
   ATP + Ammonium + Undecaprenyl-diphospho-N-acetylmuramoyl-(N-acetylglucosamine)-L-ala-D-glu-meso-2,6-diaminopimeloyl-D-ala-D-ala -> ADP + H+ + phosphate + Undecaprenyl-diphospho-N-acetylmuramoyl-(N-acetylglucosamine)-L-alanyl-D-glutaminyl-meso-2,6-diaminopimeloyl-D-alanyl-D-alanine  (cytosol)
   Genes: SEEDSL_RS30700

31. Peptidoglycan subunit synthesis
   Peptidoglycan polymer (n-1 subunits) + H+ + Undecaprenyl-diphospho-N-acetylmuramoyl-(N-acetylglucosamine)-L-ala-D-glu-meso-2,6-diaminopimeloyl-D-ala-D-ala -> Peptidoglycan polymer (n subunits) + CO2 + Undecaprenyl diphosphate  (cytosol)
   Genes: SEEDSL_RS46650 or SEEDSL_RS46160

32. undecaprenyl-diphosphatase, EC 3.6.1.27
   H2O + Undecaprenyl diphosphate -> H+ + phosphate + Undecaprenyl phosphate  (cytosol)
   Genes: SEEDSL_RS36510 or WP_001531378.1 or WP_001281934.1

33. UDP-N-acetylglucosamine:undecaprenylphosphate N-acetylglucosamine -1-phosphate transferase, EC 2.7.8.33
   UDP-N-acetyl-alpha-D-glucosamine(2-) + Undecaprenyl phosphate -> UMP + Undecaprenyl diphospho N-acetyl-glucosamine  (cytosol)
   Genes: SEEDSL_RS33820

34. phospho-N-acetylmuramoyl-pentapeptide-transferase (gamma-glutamate), EC 2.7.8.13
   UDP-N-acetylmuramoyl-L-alanyl-gamma-D-glutamyl-L-lysyl-D-alanyl-D-alanine + Undecaprenyl phosphate -> Undecaprenyl-diphospho-N-acetylmuramoyl-L-alanyl-gamma-D-glutamyl-L-lysyl-D-alanyl-D-alanine + UMP  (cytosol)
   Genes: SEEDSL_RS46990 or WP_000964141.1

35. UDP-N-acetylglucosamine-N-acetylmuramyl-(pentapeptide)pyrophosphoryl-undecaprenol N-acetylglucosamine transferase, EC 2.4.1.227
   Undecaprenyl-diphospho-N-acetylmuramoyl-L-alanyl-gamma-D-glutamyl-L-lysyl-D-alanyl-D-alanine + UDP-N-acetyl-alpha-D-glucosamine(2-) -> H+ + Undecaprenyl-diphospho-N-acetylmuramoyl-(N-acetylglucosamine)-L-alanyl-gamma-D-glutamyl-L-lysyl-D-alanyl-D-alanine + UDP  (cytosol)
   Genes: WP_000016616.1 or SEEDSL_RS46975

36. glutamine synthetase (uaaGgla), EC 6.3.1.2
   ATP + Ammonium + Undecaprenyl-diphospho-N-acetylmuramoyl-(N-acetylglucosamine)-L-alanyl-gamma-D-glutamyl-L-lysyl-D-alanyl-D-alanine -> ADP + H+ + phosphate + Undecaprenyl-diphospho-N-acetylmuramoyl-(N-acetylglucosamine)-L-alanyl-D-isoglutaminyl-L-lysyl-D-alanyl-D-alanine  (cytosol)
   Genes: SEEDSL_RS30700

37. Undecaprenyl diphosphate synthase, EC 2.5.1.31
   Farnesyl diphosphate + 8 Isopentenyl diphosphate -> 8 Diphosphate + Undecaprenyl diphosphate  (cytosol)
   Genes: SEEDSL_RS46485

38. URFGTT, EC 2.1.1.-
   2-Octaprenyl-6-methoxy-1,4-benzoquinone + S-Adenosyl-L-methionine -> 2-Octaprenyl-3-methyl-6-methoxy-1,4-benzoquinone + S-Adenosyl-L-homocysteine + H+  (cytosol)
   Genes: 687915.3.1767_13.peg

Genes: SEEDSL_RS33820, WP_001574944.1, SEEDSL_RS41545, SEEDSL_RS46990, WP_000964141.1, SEEDSL_RS44395, SEEDSL_RS44400, WP_000372354.1, WP_000423763.1, SEEDSL_RS35590, SEEDSL_RS46235, SEEDSL_RS43280, 687915.3.2337_5_4.peg, SEEDSL_RS30700, SEEDSL_RS27645, WP_001272784.1, SEEDSL_RS35790, SEEDSL_RS36500, SEEDSL_RS46650, SEEDSL_RS46160, 687915.3.1338_3.peg, SEEDSL_RS33790, SEEDSL_RS33785, WP_001523512.1, SEEDSL_RS43630, SEEDSL_RS47000, WP_000016616.1, SEEDSL_RS46975, SEEDSL_RS46985, SEEDSL_RS46970, WP_000167219.1, WP_000919233.1, WP_001675711.1, SEEDSL_RS41060, SEEDSL_RS36510, WP_001531378.1, WP_001281934.1, SEEDSL_RS46485, 687915.3.1767_13.peg

Subsystem: Cell wall biosynthesis